One subsystem of MAGs_co_5657 (ParkinsonLab/ChickenGIT_modeling), a genome-scale metabolic model of an organism or community that the file does not name: 8 reactions and 1 gene.

- H2O + Acetamide -> NH3 + Acetate in the cytosol. Acetamide amidohydrolase (EC 3.5.1.4), encoded by MAGs_co_5657_fna1_12703_14166.
- H2O + H+ + 2-Phenylacetamide -> NH3 + PACT in the cytosol. 2-phenylacetamide amidohydrolase (EC 3.5.1.4), encoded by MAGs_co_5657_fna1_12703_14166.
- H2O + Indole-3-acetamide -> NH3 + Indoleacetate in the cytosol. Indole-3-acetamide amidohydrolase (EC 3.5.1.4), encoded by MAGs_co_5657_fna1_12703_14166.
- H2O + 4-Guanidinobutanamide -> NH3 + 4-Guanidinobutanoate in the cytosol. 4-Guanidinobutanamide amidohydrolase (EC 3.5.1.4), encoded by MAGs_co_5657_fna1_12703_14166.
- H2O + Acrylamide -> NH3 + Acrylate in the cytosol. AMID5 (EC 3.5.1.4), encoded by MAGs_co_5657_fna1_12703_14166.
- H2O + Benzamide -> NH3 + Benzoate in the cytosol. Acylamide aminohydrolase (EC 3.5.1.4), encoded by MAGs_co_5657_fna1_12703_14166.
- H2O + Monocarboxylic acid amide -> NH3 + Carboxylic acid in the cytosol. Monocarboxylic acid amide amidohydrolase (EC 3.5.1.4), encoded by MAGs_co_5657_fna1_12703_14166.
- H2O + Nicotinamide -> NH3 + Niacin in the cytosol. Nicotinamidase (EC 3.5.1.4), encoded by MAGs_co_5657_fna1_12703_14166.

Subsystem: L-arginine degradation X (arginine monooxygenase pathway)